Model Exported from COBRA Toolbox (emilpaulitz/PCM): MetaCyc:TCA cycle variation V (plant)
Organism: an organism or community that the file does not name
9 reactions and 2 genes.

1. 2-oxoglutarate:NAD+ 2-oxidoreductase (CoA-succinylating);, EC 1.2.1.105
   alpha-Ketoglutarate, 2-Oxoglutarate + Coenzyme A + Nicotinamide adenine dinucleotide + 0.448643 prot_standard → Nicotinamide adenine dinucleotide - reduced + Succinyl-CoA + CO2, carbon dioxide  (chloroplast)
   Rhea 27786, 27787; KEGG R08549; MetaNetX MNXR190634
   Note: Evidence and GPR from Uniprot or BRENDA

2. (S)-malate:NAD+ oxidoreductase (decarboxylating), EC 1.1.1.38, 1.1.1.39
   Malate + Nicotinamide adenine dinucleotide + 0.448643 prot_standard → Nicotinamide adenine dinucleotide - reduced + Pyruvate + CO2, carbon dioxide  (chloroplast)
   Rhea 12653, 12654; KEGG R00214; MetaNetX MNXR101446
   Note: Imported from aragem model, gpr from Uniprot

3. (S)-malate:NAD+ oxidoreductase, EC 1.1.1.37
   Malate + Nicotinamide adenine dinucleotide + 0.00206286 prot_G00648 → Nicotinamide adenine dinucleotide - reduced + Oxaloacetate + H+, proton  (chloroplast)
   Genes: ATCol_0_3G42020
   Rhea 21432, 21433; KEGG R00342; MetaNetX MNXR101439

4. (S)-malate:NAD+ oxidoreductase (reversible), EC 1.1.1.37
   Nicotinamide adenine dinucleotide - reduced + Oxaloacetate + H+, proton + 0.0021426 prot_G00648 → Malate + Nicotinamide adenine dinucleotide  (chloroplast)
   Genes: ATCol_0_3G42020
   Rhea 21432, 21433; KEGG R00342; MetaNetX MNXR101439

5. (S)-malate hydro-lyase (fumarate-forming), EC 4.2.1.2
   Malate + 0.448643 prot_standard → H2O, water + Fumarate  (chloroplast)
   Rhea 12460, 12461; KEGG R01082; MetaNetX MNXR99705
   Note: Imported from aragem model, gpr from Uniprot

6. acetyl-CoA:oxaloacetate C-acetyltransferase (thioester-hydrolysing), EC 2.3.3.1, 2.3.3.3, 2.3.3.5, 2.3.3.16
   H2O, water + [FA0705] CoA 2:0 [Acetyl coenzyme A] + Oxaloacetate + 0.448643 prot_standard → H+, proton + Citrate + Coenzyme A  (chloroplast)
   Rhea 16845, 16846; KEGG R00351; MetaNetX MNXR190844

7. citrate hydro-lyase (cis-aconitate-forming), EC 4.2.1.3
   Citrate + 4.73255 prot_G00492 → H2O, water + cis-Aconitate  (chloroplast)
   Genes: ATCol_0_2G19020
   Rhea 10228, 10229; KEGG R01325; MetaNetX MNXR154367

8. (S)-malate hydro-lyase (fumarate-forming) (reversible), EC 4.2.1.2
   H2O, water + Fumarate + 0.448643 prot_standard → Malate  (chloroplast)
   Rhea 12460, 12461; KEGG R01082; MetaNetX MNXR99705
   Note: Imported from aragem model, gpr from Uniprot

9. citrate hydro-lyase (cis-aconitate-forming) (reversible), EC 4.2.1.3
   H2O, water + cis-Aconitate + 4.82356 prot_G00492 → Citrate  (chloroplast)
   Genes: ATCol_0_2G19020
   Rhea 10228, 10229; KEGG R01325; MetaNetX MNXR154367

Genes: ATCol_0_3G42020, ATCol_0_2G19020